Cardiolipin Biosynthesis CL(i-15:0/i-19:0/21:0/i-24:0) (SMP0475121)

Organism: Homo sapiens
Category: Metabolite Pathway / Metabolic

Summary
Cardiolipin (CL) is an important component of the inner mitochondrial membrane where it constitutes about 20% of the total lipid composition. It is essential for the optimal function of numerous enzymes that are involved in mitochondrial energy metabolism (Wikipedia). Cardiolipin biosynthesis occurs mainly in the mitochondria, but there also exists an alternative synthesis route for CDP-diacylglycerol that takes place in the endoplasmic reticulum. This second route may supplement this pathway. All membrane-localized enzymes are coloured dark green in the image. First, dihydroxyacetone phosphate (or glycerone phosphate) from glycolysis is used by the cytosolic enzyme glycerol-3-phosphate dehydrogenase [NAD(+)] to synthesize sn-glycerol 3-phosphate. Second, the mitochondrial outer membrane enzyme glycerol-3-phosphate acyltransferase esterifies an acyl-group to the sn-1 position of sn-glycerol 3-phosphate to form 1-acyl-sn-glycerol 3-phosphate (lysophosphatidic acid or LPA). Third, the enzyme 1-acyl-sn-glycerol-3-phosphate acyltransferase converts LPA into phosphatidic acid (PA or 1,2-diacyl-sn-glycerol 3-phosphate) by esterifying an acyl-group to the sn-2 position of the glycerol backbone. PA is then transferred to the inner mitochondrial membrane to continue cardiolipin synthesis. Fourth, magnesium-dependent phosphatidate cytidylyltransferase catalyzes the conversion of PA into CDP-diacylglycerol. Fifth, CDP-diacylglycerol--glycerol-3-phosphate 3-phosphatidyltransferase synthesizes phosphatidylglycerophosphate (PGP). Sixth, phosphatidylglycerophosphatase and protein-tyrosine phosphatase dephosphorylates PGP to form phosphatidylglycerol (PG). Last, cardiolipin synthase catalyzes the synthesis of cardiolipin by transferring a phosphatidyl group from a second CDP-diacylglycerol to PG. It requires a divalent metal cation cofactor.

References
PMID 16678169, PMID 21173190, PMID 22409430, PMID 16460752, PMID 24549054, PMID 7772607, PMID 14702039, PMID 17974005